Cardiolipin Biosynthesis CL(20:4(5Z,8Z,11Z,14Z)/18:1(9Z)/22:5(7Z,10Z,13Z,16Z,19Z)/18:1(9Z)) (SMP0029669, PW030546)

Organism: Homo sapiens
Category: Metabolic

Summary:
Cardiolipin (CL) is an important component of the inner mitochondrial membrane where it constitutes about 20% of the total lipid composition. It is essential for the optimal function of numerous enzymes that are involved in mitochondrial energy metabolism. (Wikipedia) Cardiolipin biosynthesis occurs mainly in the mitochondria, but there also exists an alternative synthesis route for CDP-diacylglycerol that takes place in the endoplasmic reticulum. This second route may supplement this pathway. All membrane-localized enzymes are coloured dark green in the image. First, dihydroxyacetone phosphate (or glycerone phosphate) from glycolysis is used by the cytosolic enzyme glycerol-3-phosphate dehydrogenase [NAD(+)] to synthesize sn-glycerol 3-phosphate. Second, the mitochondrial outer membrane enzyme glycerol-3-phosphate acyltransferase esterifies an acyl-group to the sn-1 position of sn-glycerol 3-phosphate to form 1-acyl-sn-glycerol 3-phosphate (lysophosphatidic acid or LPA). Third, the enzyme 1-acyl-sn-glycerol-3-phosphate acyltransferase converts LPA into phosphatidic acid (PA or 1,2-diacyl-sn-glycerol 3-phosphate) by esterifying an acyl-group to the sn-2 position of the glycerol backbone. PA is then transferred to the inner mitochondrial membrane to continue cardiolipin synthesis. Fourth, magnesium-dependent phosphatidate cytidylyltransferase catalyzes the conversion of PA into CDP-diacylglycerol. Fifth, CDP-diacylglycerol--glycerol-3-phosphate 3-phosphatidyltransferase synthesizes phosphatidylglycerophosphate (PGP). Sixth, phosphatidylglycerophosphatase and protein-tyrosine phosphatase dephosphorylates PGP to form phosphatidylglycerol (PG). Last, cardiolipin synthase catalyzes the synthesis of cardiolipin by transferring a phosphatidyl group from a second CDP-diacylglycerol to PG. It requires a divalent metal cation cofactor.

Reactions:
1. NADH + Dihydroxyacetone phosphate + Hydrogen Ion => NAD + Glycerol 3-phosphate; catalysed by Glycerol-3-phosphate dehydrogenase [NAD(+)], cytoplasmic (GPD1)
2. Arachidonyl-CoA + Glycerol 3-phosphate => Coenzyme A + LPA(20:4(5Z,8Z,11Z,14Z)/0:0); catalysed by Glycerol-3-phosphate acyltransferase 1, mitochondrial (GPAM)
3. LPA(20:4(5Z,8Z,11Z,14Z)/0:0) + Oleoyl-CoA => Coenzyme A + PA(20:4(5Z,8Z,11Z,14Z)/18:1(9Z)); catalysed by 1-acyl-sn-glycerol-3-phosphate acyltransferase epsilon (AGPAT5)
4. PA(20:4(5Z,8Z,11Z,14Z)/18:1(9Z)) + Cytidine triphosphate => CDP-DG(20:4(5Z,8Z,11Z,14Z)/18:1(9Z)) + Pyrophosphate; catalysed by Phosphatidate cytidylyltransferase 2 (CDS2); EC 2.7.7.41
5. CDP-DG(20:4(5Z,8Z,11Z,14Z)/18:1(9Z)) + Glycerol 3-phosphate => Cytidine monophosphate + PGP(20:4(5Z,8Z,11Z,14Z)/18:1(9Z)); catalysed by CDP-diacylglycerol--glycerol-3-phosphate 3-phosphatidyltransferase, mitochondrial (PGS1); EC 2.7.8.5
6. Water + PGP(20:4(5Z,8Z,11Z,14Z)/18:1(9Z)) => Phosphate + PG(20:4(5Z,8Z,11Z,14Z)/18:1(9Z)); catalysed by Phosphatidylglycerophosphatase and protein-tyrosine phosphatase 1 (PTPMT1)
7. CDP-DG(22:5(7Z,10Z,13Z,16Z,19Z)/18:1(9Z)) + PG(20:4(5Z,8Z,11Z,14Z)/18:1(9Z)) => Cytidine monophosphate + CL(20:4(5Z,8Z,11Z,14Z)/18:1(9Z)/22:5(7Z,10Z,13Z,16Z,19Z)/18:1(9Z)); catalysed by Cardiolipin synthase (CRLS1)

Linked pathways:
Glycolysis via Dihydroxyacetone phosphate

Proteins:
Phosphatidate cytidylyltransferase 2 (CDS2, O95674); Cardiolipin synthase (CRLS1, Q9UJA2); CDP-diacylglycerol--glycerol-3-phosphate 3-phosphatidyltransferase, mitochondrial (PGS1, Q32NB8); Glycerol-3-phosphate acyltransferase 1, mitochondrial (GPAM, Q9HCL2); Glycerol-3-phosphate dehydrogenase [NAD(+)], cytoplasmic (GPD1, P21695); Phosphatidylglycerophosphatase and protein-tyrosine phosphatase 1 (PTPMT1, Q8WUK0); 1-acyl-sn-glycerol-3-phosphate acyltransferase epsilon (AGPAT5, Q9NUQ2)

Metabolites:
Arachidonyl-CoA; CDP-DG(20:4(5Z,8Z,11Z,14Z)/18:1(9Z)); CDP-DG(22:5(7Z,10Z,13Z,16Z,19Z)/18:1(9Z)); CL(20:4(5Z,8Z,11Z,14Z)/18:1(9Z)/22:5(7Z,10Z,13Z,16Z,19Z)/18:1(9Z)); Coenzyme A; Cytidine monophosphate; Cytidine triphosphate; Dihydroxyacetone phosphate; Glycerol 3-phosphate; Hydrogen Ion; LPA(20:4(5Z,8Z,11Z,14Z)/0:0); NAD; NADH; Oleoyl-CoA; PA(20:4(5Z,8Z,11Z,14Z)/18:1(9Z)); PG(20:4(5Z,8Z,11Z,14Z)/18:1(9Z)); PGP(20:4(5Z,8Z,11Z,14Z)/18:1(9Z)); Phosphate; Pyrophosphate; Water

References:
PMID 16678169, PMID 21173190, PMID 22409430, PMID 18238778, PMID 16460752, PMID 24549054, PMID 7772607, PMID 14702039, PMID 17974005